model_updatedBiggDatabase (BioSystemsUM/bit-analysis): Reactions with no subsystem (part 4 of 6)
Organism: an organism or community that the file does not name
854 reactions and 382 genes.

reaction | equation | compartment | EC | gene rule | PMID
accoa c+ddcoa c⇌3otdcoa c+coa c | accoa c Acetyl-CoA + ddcoa c Dodecanoyl CoA n C120CoA C33H54N7O17P3S <-> 3otdcoa c 3-Oxotetradecanoyl-CoA + coa c Coenzyme A | cytosol | - | NP_215200 or NP_216736 or NP_218141 or YP_177985 or NP_214930 or NP_215087 | -
accoa c+hom L c⇌coa c+achms c | accoa c Acetyl-CoA + hom L c L-Homoserine <-> achms c O Acetyl L homoserine C6H11NO4 + coa c Coenzyme A | cytosol | 2.3.1.31 | - | -
coa c+nad c+mmalsa S c→co2 c+nadh c+ppcoa c | mmalsa S c S Methylmalonate semialdehyde C4H5O3 + nad c Nicotinamide adenine dinucleotide + coa c Coenzyme A -> nadh c Nicotinamide adenine dinucleotide - reduced + co2 c CO2 CO2 + ppcoa c Propanoyl-CoA | cytosol | - | NP_217224 or NP_217947 or YP_177979 or NP_217554 or NP_218275 or NP_217896 or NP_216897 or NP_216437 | -
nadh c+diact c→nad c+actn R c | diact_c_Diacetyl C4H6O2 + nadh c Nicotinamide adenine dinucleotide - reduced -> actn R c R Acetoin C4H8O2 + nad c Nicotinamide adenine dinucleotide | cytosol | - | NP_216962 or NP_216407 or NP_216660 or NP_215679 or NP_216535 or NP_216808 or NP_218440 or NP_218265 or YP_177938 or NP_217226 or NP_215599 or NP_215662 or NP_215455 or NP_215955 or NP_218041 | -
nad c+dodeccoa c→h c+nadh c+dodec22encoa c | dodeccoa c Dodecanoyl-CoA + nad c Nicotinamide adenine dinucleotide -> h c H+ + nadh c Nicotinamide adenine dinucleotide - reduced + dodec22encoa c (2E)-dodec-2-enoyl-coa | cytosol | - | - | -
h2o c+dodec22encoa c⇌d3odeccoa c | dodec22encoa c (2E)-dodec-2-enoyl-coa + h2o c H2O H2O <-> d3odeccoa c (S)-3-Hydroxydodecanoyl-CoA | cytosol | - | - | -
dad 2 c+h c+h2o c→din c+nh4 c | h c H+ + dad 2 c Deoxyadenosine + h2o c H2O H2O -> din c Deoxyinosine + nh4 c Ammonium | cytosol | 3.5.4.4 | NP_215680 | -
asp L c+atp c+gln L c+nh4 c→amp c+asn L c+glu L c+ppi c | asp L c L-Aspartate + atp c ATP C10H12N5O13P3 + nh4 c Ammonium + gln L c L-Glutamine -> amp c AMP C10H12N5O7P + glu L c L-Glutamate + asn L c L-Asparagine + ppi c Diphosphate | cytosol | - | YP_177930 | -
asn L c→h2o c+Asn X Ser Thr c | asn L c L-Asparagine -> Asn X Ser Thr c Asn X Ser FSLASH Thr l + h2o c H2O H2O | cytosol | - | - | -
asn L c+h2o c→asp L c+nh4 c | asn L c L-Asparagine + h2o c H2O H2O -> asp L c L-Aspartate + nh4 c Ammonium | cytosol | 3.5.1.38, 3.5.1.1, 3.5.5.4 | YP_177930 or NP_218344 | -
asp L c→fum c+nh4 c | asp L c L-Aspartate -> fum c Fumarate + nh4 c Ammonium | cytosol | 4.3.1.1 | NP_218435 | -
dcamp c⇌amp c+fum c | dcamp c N6-(1,2-Dicarboxyethyl)-AMP <-> amp c AMP C10H12N5O7P + fum c Fumarate | cytosol | 4.3.2.2 | NP_215038 | -
25aics c⇌aicar c+fum c | 25aics c (S)-2-[5-Amino-1-(5-phospho-D-ribosyl)imidazole-4-carboxamido]succinate <-> aicar c 5-Amino-1-(5-Phospho-D-ribosyl)imidazole-4-carboxamide + fum c Fumarate | cytosol | 4.3.2.2 | NP_215038 | -
10fthf c+aicar c⇌fprica c+thf c | aicar c 5-Amino-1-(5-Phospho-D-ribosyl)imidazole-4-carboxamide + 10fthf c 10-Formyltetrahydrofolate <-> thf c 5,6,7,8-Tetrahydrofolate + fprica c 5-Formamido-1-(5-phospho-D-ribosyl)imidazole-4-carboxamide | cytosol | 2.1.2.3 | NP_216815 | -
h2o c+imp c⇌fprica c | imp c IMP C10H11N4O8P + h2o c H2O H2O <-> fprica c 5-Formamido-1-(5-phospho-D-ribosyl)imidazole-4-carboxamide | cytosol | 3.5.4.10, 2.1.2.3 | NP_216815 | -
fald c+thf c⇌h2o c+mlthf c | fald c Formaldehyde + thf c 5,6,7,8-Tetrahydrofolate -> mlthf c 5,10-Methylenetetrahydrofolate + h2o c H2O H2O | cytosol | - | - | - Closed in the default model.
mlthf c+nad c→methf c+nadh c | mlthf c 5,10-Methylenetetrahydrofolate + nad c Nicotinamide adenine dinucleotide -> nadh c Nicotinamide adenine dinucleotide - reduced + methf c 5,10-Methenyltetrahydrofolate | cytosol | 1.5.1.15 | NP_214588 | -
h2o c+methf c→5fthf c+h c | h2o c H2O H2O + methf c 5,10-Methenyltetrahydrofolate -> h c H+ + 5fthf c 5-Formyltetrahydrofolate | cytosol | 2.1.2.10 | NP_218285 or NP_216057 | -
altrn c+nad c⇌h c+nadh c+tagur c | altrn c D-Altronate + nad c Nicotinamide adenine dinucleotide <-> h c H+ + nadh c Nicotinamide adenine dinucleotide - reduced + tagur c D-Tagaturonate | cytosol | 1.1.1.58 | - | -
h c+h2o c+5mcsn c→nh4 c+thym c | h c H+ + 5mcsn c 5-Methylcytosine + h2o c H2O H2O -> thym c Thymine C5H6N2O2 + nh4 c Ammonium | cytosol | 3.5.4.1 | NP_217308 | -
h2o c+suchms c⇌2obut c+h c+nh4 c+succ c | suchms c O-Succinyl-L-homoserine + h2o c H2O H2O <-> h c H+ + 2obut c 2-Oxobutanoate + succ c Succinate + nh4 c Ammonium | cytosol | 2.5.1.48, 4.2.99.9 | NP_217866 or NP_217910 or NP_218225 | -
2.0h c+h2o c+urdglyc c→co2 c+glx c+2.0nh4 c | 2 h c H+ + urdglyc c (-)-Ureidoglycolate + h2o c H2O H2O -> co2 c CO2 CO2 + glx c Glyoxylate + 2 nh4 c Ammonium | cytosol | 3.5.3.19, 3.5.1.116 | - | -
glx c+h2o c+nad c→2.0h c+nadh c+oxa c | nad c Nicotinamide adenine dinucleotide + glx c Glyoxylate + h2o c H2O H2O -> oxa c Oxalate + 2 h c H+ + nadh c Nicotinamide adenine dinucleotide - reduced | cytosol | - | NP_217224 or NP_217947 or YP_177979 or NP_218275 or NP_217554 or NP_217896 or YP_177667 or NP_216437 or NP_216897 | -
h c+nadph c+o3xopalmacp c→nadp c+p3almacp c | h c H+ + nadph c Nicotinamide adenine dinucleotide phosphate - reduced + o3xopalmacp c 3-oxo-palmitoyl-[acp] -> p3almacp c (3R)-3hydroxypalmitoyl-[acp] + nadp c Nicotinamide adenine dinucleotide phosphate | cytosol | - | NP_216962 or NP_216407 or NP_216660 or NP_215679 or NP_216535 or NP_216808 or NP_218440 or NP_218265 or YP_177938 or NP_217226 or NP_215599 or NP_215662 or NP_215455 or NP_215955 or NP_218041 | -
p3almacp c⇌h2o c+thexdecenoylacp c | p3almacp c (3R)-3hydroxypalmitoyl-[acp] <-> thexdecenoylacp_c_Trans hexadecenoyl-[acp] + h2o c H2O H2O | cytosol | - | - | -
3.0h c+pep c⇌p3pyr c | 3 h c H+ + pep c Phosphoenolpyruvate <-> p3pyr c 3-Phosphonopyruvate | cytosol | - | - | -
2.0h c+ptcys c⇌co2 c+ptth c | 2 h c H+ + ptcys c N-Pantothenoylcysteine <-> ptth c Pantetheine + co2 c CO2 CO2 | cytosol | - | - | -
atp c+ptth c→adp c+h c+pan4p c | ptth c Pantetheine + atp c ATP C10H12N5O13P3 -> adp c ADP C10H12N5O10P2 + pan4p c Pantetheine 4'-phosphate + h c H+ | cytosol | 2.7.1.33, 2.7.1.34 | NP_216914 or NP_217638 | -
23ddhb c+nad c⇌23dhb c+h c+nadh c | nad c Nicotinamide adenine dinucleotide + 23ddhb c 2,3-Dihydro-2,3-dihydroxybenzoate <-> h c H+ + nadh c Nicotinamide adenine dinucleotide - reduced + 23dhb c 2,3-Dihydroxybenzoate | cytosol | 1.3.1.28 | NP_216962 or NP_216407 or NP_216660 or NP_215679 or NP_216535 or NP_216808 or NP_218440 or NP_218265 or YP_177938 or NP_217226 or NP_215599 or NP_215662 or NP_215455 or NP_215955 or NP_218041 | -
h c+sbzcoa c→14dhncoa c+h2o c | sbzcoa c O-Succinylbenzoyl-CoA + h c H+ -> h2o c H2O H2O + 14dhncoa c 1,4-dihydroxy-2-napthoyl-CoA | cytosol | - | - | -
14dhncoa c+h2o c→coa c+dhna c+h c | h2o c H2O H2O + 14dhncoa c 1,4-dihydroxy-2-napthoyl-CoA -> h c H+ + dhna c 1,4-Dihydroxy-2-naphthoate + coa c Coenzyme A | cytosol | - | - | -
accoa c+tdcoa c⇌3ohdcoa c+coa c | accoa c Acetyl-CoA + tdcoa c Tetradecanoyl-CoA (n-C14:0CoA) <-> 3ohdcoa c 3-Oxohexadecanoyl-CoA + coa c Coenzyme A | cytosol | 2.3.1.9, 2.3.1.155, 2.3.1.16 | NP_215200 or NP_216736 or NP_218141 or YP_177985 or NP_214930 or NP_215087 | -
akg c+coa c+nad c→co2 c+nadh c+succoa c | akg c 2-Oxoglutarate + nad c Nicotinamide adenine dinucleotide + coa c Coenzyme A -> nadh c Nicotinamide adenine dinucleotide - reduced + co2 c CO2 CO2 + succoa c Succinyl-CoA | cytosol | 2.3.1.61, 1.2.4.2, 1.2.1.52, 1.8.1.4 | NP_214563 and NP_216830 and NP_215383 and NP_216337 | -
nad c+sbt6p c⇌f6p c+h c+nadh c | nad c Nicotinamide adenine dinucleotide + sbt6p c D-Sorbitol 6-phosphate <-> h c H+ + nadh c Nicotinamide adenine dinucleotide - reduced + f6p c D-Fructose 6-phosphate | cytosol | 1.1.1.140 | NP_217226 | -
f6p c+gln L c→gam6p c+glu L c | f6p c D-Fructose 6-phosphate + gln L c L-Glutamine -> gam6p c D-Glucosamine 6-phosphate + glu L c L-Glutamate | cytosol | 2.6.1.16 | NP_215213 | -
ala L c+arg L c+asn L c+asp L c+atp c+cys L c+gln L c+glu L c+gly c+h2o c+his L c+ile L c+leu L c+lys L c+met L c+phe L c+pro L c+ser L c+thr L c+trp L c+tyr L c+val L c→adp c+pi c+PROTEIN c | thr L c L-Threonine + arg L c L-Arginine + gly c Glycine + glu L c L-Glutamate + asn L c L-Asparagine + his L c L-Histidine + trp L c L-Tryptophan + ala L c L-Alanine + val L c L-Valine + cys L c L-Cysteine + h2o c H2O H2O + tyr L c L-Tyrosine + pro L c L-Proline + ile L c L-Isoleucine + leu L c L-Leucine + met L c L-Methionine + lys L c L-Lysine + asp L c L-Aspartate + phe L c L-Phenylalanine + ser L c L-Serine + atp c ATP C10H12N5O13P3 + gln L c L-Glutamine -> pi c Phosphate + adp c ADP C10H12N5O10P2 + PROTEIN c Protein | cytosol | - | - | -
pi c+m2bcoa c→coa c+3.0h c+m2butp c | pi c Phosphate + m2bcoa c 2-methylbutanoyl-CoA -> 3 h c H+ + m2butp c 2-methylbutanoyl-phosphate + coa c Coenzyme A | cytosol | - | - | -
accoa c+ser L c⇌acser c+coa c | accoa c Acetyl-CoA + ser L c L-Serine <-> acser c O-Acetyl-L-serine + coa c Coenzyme A | cytosol | 2.3.1.30 | NP_216680 | -
acser c+trdrd c+tsul c→ac c+cys L c+h c+so3 c+trdox c | acser c O-Acetyl-L-serine + tsul c Thiosulfate + trdrd c Reduced thioredoxin -> ac c Acetate + h c H+ + trdox c Oxidized thioredoxin + cys L c L-Cysteine + so3 c Sulfite | cytosol | 2.5.1.47, 2.5.1.49, 4.2.99.8 | NP_218272 or NP_215697 | -
cys L c+suchms c→cyst L c+h c+succ c | suchms c O-Succinyl-L-homoserine + cys L c L-Cysteine -> h c H+ + cyst L c L-Cystathionine + succ c Succinate | cytosol | 2.5.1.48 | NP_217866 or NP_217910 or NP_218225 | -
cyst L c+h2o c→2obut c+cys L c+nh4 c | cyst L c L-Cystathionine + h2o c H2O H2O -> 2obut c 2-Oxobutanoate + cys L c L-Cysteine + nh4 c Ammonium | cytosol | 4.4.1.1 | NP_217866 or NP_217910 or NP_218225 | -
2.0cys L c+pheme c→3.0h c+hemeC c | pheme c Protoheme C34H30FeN4O4 + 2 cys L c L-Cysteine -> 3 h c H+ + hemeC_c_Heme C C40H42FeN6O8S2 | cytosol | - | - | -
dadp c+h c+pep c→datp c+pyr c | h c H+ + dadp c DADP C10H12N5O9P2 + pep c Phosphoenolpyruvate -> datp c DATP C10H12N5O12P3 + pyr c Pyruvate | cytosol | 2.7.1.40 | NP_216237 | -
mercppyr c+so3 c⇌pyr c+tsul c | mercppyr c Mercaptopyruvate + so3 c Sulfite <-> tsul c Thiosulfate + pyr c Pyruvate | cytosol | - | NP_214934 | -
pydam c+pyr c→ala L c+pydx c | pydam c Pyridoxamine + pyr c Pyruvate -> pydx c Pyridoxal + ala L c L-Alanine | cytosol | - | - | -
ala L c+atp c+trnaala c→alatrna c+amp c+ppi c | trnaala c TRNA(Ala) + ala L c L-Alanine + atp c ATP C10H12N5O13P3 -> amp c AMP C10H12N5O7P + alatrna c L-Alanyl-tRNA(Ala) + ppi c Diphosphate | cytosol | 6.1.1.7 | NP_214528 | -
ala L c⇌ala D c | ala L c L-Alanine <-> ala D c D-Alanine | cytosol | 5.1.1.1 | NP_215560 | -
ala D c+gpgl c+phosglcdioctdec c→lpteichoic c | phosglcdioctdec_c_Phosphatidylglycerol dioctadecanoyl + gpgl c Glycerophosphoglycoglycerolipid + ala D c D-Alanine -> lpteichoic c Lipoteichoic acid | cytosol | - | - | -
ala D c+pydx5p c→pyam5p c+pyr c | pydx5p c Pyridoxal 5'-phosphate + ala D c D-Alanine -> pyam5p c Pyridoxamine 5'-phosphate + pyr c Pyruvate | cytosol | - | - | -
h c+2.0h2o c+oaa c+pyr c→3.0o2 c+pime c | h c H+ + oaa c Oxaloacetate + pyr c Pyruvate + 2 h2o c H2O H2O -> pime c Pimelate + 3 o2 c O2 O2 | cytosol | - | - | -
ala D c+gpgl c+phosglcdihexdec c→lpteichoic c | gpgl c Glycerophosphoglycoglycerolipid + ala D c D-Alanine + phosglcdihexdec_c_Phosphatidylglycerol dihexadecanoyl -> lpteichoic c Lipoteichoic acid | cytosol | - | - | -
ala D c+gpgl c+phosglcditetdec c→lpteichoic c | gpgl c Glycerophosphoglycoglycerolipid + ala D c D-Alanine + phosglcditetdec_c_Phosphatidylglycerol ditetradecanoyl -> lpteichoic c Lipoteichoic acid | cytosol | - | - | -
ala L c+atp c+uamr c→adp c+h c+pi c+uama c | uamr c UDP-N-acetylmuramate + ala L c L-Alanine + atp c ATP C10H12N5O13P3 -> pi c Phosphate + adp c ADP C10H12N5O10P2 + h c H+ + uama c UDP-N-acetylmuramoyl-L-alanine | cytosol | 6.3.2.8 | NP_217155 | -
glu5p c+h c+nadph c→glu5sa c+nadp c+pi c | glu5p c L-Glutamate 5-phosphate + h c H+ + nadph c Nicotinamide adenine dinucleotide phosphate - reduced -> pi c Phosphate + nadp c Nicotinamide adenine dinucleotide phosphate + glu5sa c L-Glutamate 5-semialdehyde | cytosol | 1.2.1.41 | NP_217127 | -
malt c+pi c→glc D c+g1p B c | pi c Phosphate + malt c Maltose C12H22O11 -> g1p B c Beta D Glucose 1 phosphate C6H11O9P + glc D c D-Glucose | cytosol | 2.4.1.8 | NP_217685 | -
glc D c+q8h2 c→4.0h c+q8 c+dgo15lac c | glc D c D-Glucose + q8h2 c Ubiquinol-8 -> 4 h c H+ + dgo15lac c D-glucono-1,5-lactone + q8 c Ubiquinone-8 | cytosol | - | - | -
h2o c+dgo15lac c→glcn c+h c | dgo15lac c D-glucono-1,5-lactone + h2o c H2O H2O -> h c H+ + glcn c D-Gluconate | cytosol | - | - | -
atp c+glcn c→6pgc c+adp c+h c | glcn c D-Gluconate + atp c ATP C10H12N5O13P3 -> adp c ADP C10H12N5O10P2 + h c H+ + 6pgc c 6-Phospho-D-gluconate | cytosol | 2.7.1.12 | NP_217343 | -
6pgc c→2ddg6p c+h2o c | 6pgc c 6-Phospho-D-gluconate -> 2ddg6p c 2-Dehydro-3-deoxy-D-gluconate 6-phosphate + h2o c H2O H2O | cytosol | 4.2.1.12 | NP_214943 | -
h c+mqn8 c+nadh c→mql8 c+nad c | h c H+ + nadh c Nicotinamide adenine dinucleotide - reduced + mqn8 c Menaquinone 8 -> mql8 c Menaquinol 8 + nad c Nicotinamide adenine dinucleotide | cytosol | - | - | -
mql8 c+sel c→h2o c+mqn8 c+slnt c | mql8 c Menaquinol 8 + sel c Selenate -> mqn8 c Menaquinone 8 + h2o c H2O H2O + slnt c Selenite | cytosol | - | NP_215469 | -
lac L c+mqn8 c→mql8 c+pyr c | mqn8 c Menaquinone 8 + lac L c L-Lactate -> mql8 c Menaquinol 8 + pyr c Pyruvate | cytosol | 1.1.2.3 | - | -
fum c+mql8 c→mqn8 c+succ c | mql8 c Menaquinol 8 + fum c Fumarate -> mqn8 c Menaquinone 8 + succ c Succinate | cytosol | - | - | -
h2o c+nad c+ttdcal c→2.0h c+nadh c+ttdca c | nad c Nicotinamide adenine dinucleotide + h2o c H2O H2O + ttdcal c Tetradecanal C14H28O -> 2 h c H+ + nadh c Nicotinamide adenine dinucleotide - reduced + ttdca c Tetradecanoate (n-C14:0) | cytosol | - | NP_217224 or NP_217947 or YP_177979 or NP_217554 or NP_218275 or NP_217896 or YP_177667 or NP_216897 or NP_216437 | -
nad c+tartr L c⇌h c+nadh c+oxglyc c | nad c Nicotinamide adenine dinucleotide + tartr L c L-tartrate <-> h c H+ + nadh c Nicotinamide adenine dinucleotide - reduced + oxglyc_c_Oxaloglycolate C4H2O6 | cytosol | 1.1.1.93 | NP_217139 | -
glyc R c+nad c⇌h c+nadh c+2h3opp c | glyc R c (R)-Glycerate + nad c Nicotinamide adenine dinucleotide <-> h c H+ + nadh c Nicotinamide adenine dinucleotide - reduced + 2h3opp c 2 Hydroxy 3 oxopropanoate C3H3O4 | cytosol | 1.1.1.60 | NP_217788 | -
akg c+h c+ichor c→2sephchc c+co2 c | akg c 2-Oxoglutarate + h c H+ + ichor c Isochorismate -> 2sephchc c 2-succinyl-5-enolpyruvyl-6-hydroxy-3-cyclohexene-1-carboxylate + co2 c CO2 CO2 | cytosol | 2.2.1.9 | - | -
2sephchc c→2shchc c+pyr c | 2sephchc c 2-succinyl-5-enolpyruvyl-6-hydroxy-3-cyclohexene-1-carboxylate -> 2shchc c 2-Succinyl-6-hydroxy-2,4-cyclohexadiene-1-carboxylate + pyr c Pyruvate | cytosol | 4.2.99.20 | - | -
adp c+h c+pep c→atp c+pyr c | adp c ADP C10H12N5O10P2 + h c H+ + pep c Phosphoenolpyruvate -> pyr c Pyruvate + atp c ATP C10H12N5O13P3 | cytosol | 2.7.1.40 | NP_216237 | -
h c+2h3k5m c→dxyl5p c+ch4s c | h c H+ + 2h3k5m c 2 hydroxy 3 keto 5 methylthiopentenyl 1 phosphate C6H8O6PS -> dxyl5p c 1-deoxy-D-xylulose 5-phosphate + ch4s c Methanethiol CH4S | cytosol | - | - | -
suchms c+ch4s c→h c+met L c+succ c | suchms c O-Succinyl-L-homoserine + ch4s c Methanethiol CH4S -> h c H+ + met L c L-Methionine + succ c Succinate | cytosol | 4.2.99.9 | NP_217866 or NP_217910 or NP_218225 | -
selencysthne c⇌h c+a2m2prpnte c+selenlhcys c | selencysthne c L-selenocystathionine <-> h c H+ + a2m2prpnte c 2-aminoprop-2-enoate + selenlhcys c Seleno-L-homocysteine | cytosol | - | NP_217501 or NP_216547 | -
h c+nadph c+trdox c→nadp c+trdrd c | h c H+ + nadph c Nicotinamide adenine dinucleotide phosphate - reduced + trdox c Oxidized thioredoxin -> nadp c Nicotinamide adenine dinucleotide phosphate + trdrd c Reduced thioredoxin | cytosol | 1.6.4.5, 1.8.1.9 | NP_216283 | -
trdrd c+elecacceptoxi c→2.0h c+trdox c+elecacceptred c | trdrd c Reduced thioredoxin + elecacceptoxi_c_Oxidized electron acceptor -> 2 h c H+ + trdox c Oxidized thioredoxin + elecacceptred_c_Reduced electron acceptor | cytosol | - | - | -
h c+nadph c+b2eacp c→nadp c+butacp c | h c H+ + nadph c Nicotinamide adenine dinucleotide phosphate - reduced + b2eacp c But-2-enoyl-[acyl-carrier protein] -> nadp c Nicotinamide adenine dinucleotide phosphate + butacp c Butyryl acyl carrier protein | cytosol | - | - | -
air c+co2 c⇌5aizc c+h c | co2 c CO2 CO2 + air c 5-amino-1-(5-phospho-D-ribosyl)imidazole <-> h c H+ + 5aizc c 5-amino-1-(5-phospho-D-ribosyl)imidazole-4-carboxylate | cytosol | 4.1.1.21 | NP_214949 | -
cdp c+h c+pep c→ctp c+pyr c | h c H+ + cdp c CDP C9H12N3O11P2 + pep c Phosphoenolpyruvate -> ctp c CTP C9H12N3O14P3 + pyr c Pyruvate | cytosol | 2.7.1.40 | NP_216237 | -
ctp c+tag6p D c→cdp c+h c+tagdp D c | ctp c CTP C9H12N3O14P3 + tag6p D c D-Tagatose 6-phosphate -> h c H+ + cdp c CDP C9H12N3O11P2 + tagdp D c D-Tagatose 1,6-biphosphate | cytosol | - | NP_215315 | -
cdp c+trdrd c→dcdp c+h2o c+trdox c | cdp c CDP C9H12N3O11P2 + trdrd c Reduced thioredoxin -> dcdp c DCDP C9H12N3O10P2 + trdox c Oxidized thioredoxin + h2o c H2O H2O | cytosol | 1.17.4.1 | (NP_217503 and NP_217342 and YP_177807) or YP_177833 | -
atp c+dcmp c⇌adp c+dcdp c | dcmp c DCMP C9H12N3O7P + atp c ATP C10H12N5O13P3 <-> adp c ADP C10H12N5O10P2 + dcdp c DCDP C9H12N3O10P2 | cytosol | 2.7.4.25, 2.7.4.14, 2.7.4.13 | NP_216537 | -
atp c+dcdp c⇌adp c+dctp c | dcdp c DCDP C9H12N3O10P2 + atp c ATP C10H12N5O13P3 <-> adp c ADP C10H12N5O10P2 + dctp c DCTP C9H12N3O13P3 | cytosol | 2.7.4.6 | NP_215477 | -
atp c+cdp c⇌adp c+ctp c | cdp c CDP C9H12N3O11P2 + atp c ATP C10H12N5O13P3 <-> adp c ADP C10H12N5O10P2 + ctp c CTP C9H12N3O14P3 | cytosol | 2.7.4.6 | NP_215477 | -
4ppan c+ctp c+cys L c→4ppcys c+cmp c+h c+ppi c | 4ppan c D-4'-Phosphopantothenate + ctp c CTP C9H12N3O14P3 + cys L c L-Cysteine -> h c H+ + cmp c CMP C9H12N3O8P + ppi c Diphosphate + 4ppcys c N-((R)-4-Phosphopantothenoyl)-L-cysteine | cytosol | 6.3.2.5 | NP_217944 | -
atp c+g1p c+h c→adpglc c+ppi c | h c H+ + g1p c D-Glucose 1-phosphate + atp c ATP C10H12N5O13P3 -> ppi c Diphosphate + adpglc c ADPglucose C16H23N5O15P2 | cytosol | 2.7.7.27 | NP_217316 | -
atp c+gln L c+h2o c+hco3 c⇌adp c+glu L c+h c+pi c+cmylphosph c | atp c ATP C10H12N5O13P3 + h2o c H2O H2O + hco3 c Bicarbonate + gln L c L-Glutamine <-> pi c Phosphate + adp c ADP C10H12N5O10P2 + h c H+ + glu L c L-Glutamate + cmylphosph c Carbamoyl phosphate | cytosol | - | NP_217399 | -
asp L c+cmylphosph c→h c+pi c+ncmylasp c | cmylphosph c Carbamoyl phosphate + asp L c L-Aspartate -> pi c Phosphate + h c H+ + ncmylasp c N-carbamoyl-L-aspartate | cytosol | - | NP_216477 | -
h c+nadh c+o3hacp c→nad c+h3hacp c | h c H+ + nadh c Nicotinamide adenine dinucleotide - reduced + o3hacp c 3-oxo-hexanoyl-[acp] -> h3hacp c (3R)-3-hydroxyhexanoyl-[acp] + nad c Nicotinamide adenine dinucleotide | cytosol | - | - | -
h2o c+nad c+ppal c→2.0h c+nadh c+ppa c | nad c Nicotinamide adenine dinucleotide + h2o c H2O H2O + ppal c Propanal -> 2 h c H+ + nadh c Nicotinamide adenine dinucleotide - reduced + ppa c Propionate (n-C3:0) | cytosol | - | NP_217224 or NP_217947 or YP_177979 or NP_217554 or NP_218275 or NP_217896 or YP_177667 or NP_216897 or NP_216437 | -
adp c+h c+isobutp c→atp c+isobuta c | isobutp c Isobutanoylphosphate + adp c ADP C10H12N5O10P2 + h c H+ -> isobuta c Isobutyric acid + atp c ATP C10H12N5O13P3 | cytosol | - | - | -
h c+h2o c+25dhpp c→5apru c+nh4 c | h c H+ + 25dhpp c 2 5 Diamino 6 hydroxy 4 5 phosphoribosylamino pyrimidine C9H14N5O8P + h2o c H2O H2O -> 5apru c 5-Amino-6-(5'-phosphoribosylamino)uracil + nh4 c Ammonium | cytosol | - | YP_177990 | -
h c+pphn c→co2 c+h2o c+phpyr c | h c H+ + pphn c Prephenate -> phpyr c Phenylpyruvate + co2 c CO2 CO2 + h2o c H2O H2O | cytosol | 4.2.1.91, 4.2.1.51 | NP_216259 | -
akg c+phe L c⇌glu L c+phpyr c | akg c 2-Oxoglutarate + phe L c L-Phenylalanine <-> phpyr c Phenylpyruvate + glu L c L-Glutamate | cytosol | 2.6.1.57, 2.6.1.5, 2.6.1.1, 2.6.1.9 | NP_215795 or NP_217712 or NP_216159 or NP_217263 or NP_218184 | -
acorn c+akg c⇌acg5sa c+glu L c | akg c 2-Oxoglutarate + acorn c N2-Acetyl-L-ornithine <-> glu L c L-Glutamate + acg5sa c N-Acetyl-L-glutamate 5-semialdehyde | cytosol | 2.6.1.11 | NP_216600 or NP_216446 or NP_218088 or NP_217917 or NP_217894 | -
atp c+glu L c→adp c+glu5p c | glu L c L-Glutamate + atp c ATP C10H12N5O13P3 -> adp c ADP C10H12N5O10P2 + glu5p c L-Glutamate 5-phosphate | cytosol | 2.7.2.11 | NP_216395 | -
glu L c+imacp c→akg c+hisp c | glu L c L-Glutamate + imacp c 3-(Imidazol-4-yl)-2-oxopropyl phosphate -> akg c 2-Oxoglutarate + hisp c L-Histidinol phosphate | cytosol | 2.6.1.9 | NP_217712 or NP_218184 | -
4abut c+akg c→glu L c+sucsal c | 4abut c 4-Aminobutanoate + akg c 2-Oxoglutarate -> sucsal c Succinic semialdehyde + glu L c L-Glutamate | cytosol | 2.6.1.19 | NP_216600 or NP_218088 or NP_217894 | -
akg c+ile L c⇌3mop c+glu L c | akg c 2-Oxoglutarate + ile L c L-Isoleucine <-> glu L c L-Glutamate + 3mop c (S)-3-Methyl-2-oxopentanoate | cytosol | 2.6.1.42 | NP_215451 | -
glu L c+h c+pphn c→akg c+Largn c | h c H+ + pphn c Prephenate + glu L c L-Glutamate -> akg c 2-Oxoglutarate + Largn c L-Arogenate | cytosol | - | - | -
akg c+ptrc c→4abutn c+glu L c | akg c 2-Oxoglutarate + ptrc c Putrescine -> glu L c L-Glutamate + 4abutn c 4-Aminobutanal | cytosol | 2.6.1.29, 2.6.1.82 | - | -
4abutn c+h2o c+nad c→4abut c+2.0h c+nadh c | nad c Nicotinamide adenine dinucleotide + 4abutn c 4-Aminobutanal + h2o c H2O H2O -> 4abut c 4-Aminobutanoate + 2 h c H+ + nadh c Nicotinamide adenine dinucleotide - reduced | cytosol | 1.2.1.3, 1.2.1.19 | NP_217224 or NP_217947 or YP_177979 or NP_218275 or NP_217554 or NP_217896 or YP_177667 or NP_216437 or NP_216897 | -
2.0glx c+h c→co2 c+2h3opp c | h c H+ + 2 glx c Glyoxylate -> co2 c CO2 CO2 + 2h3opp c 2 Hydroxy 3 oxopropanoate C3H3O4 | cytosol | 4.1.1.47 | NP_217017 or YP_177814 or YP_177994 | -
cpppg3 c+2.0h c+o2 c→2.0co2 c+2.0h2o c+pppg9 c | 2 h c H+ + cpppg3 c Coproporphyrinogen III + o2 c O2 O2 -> 2 co2 c CO2 CO2 + 2 h2o c H2O H2O + pppg9 c Protoporphyrinogen IX | cytosol | 1.3.3.3 | NP_216703 | -
1.5o2 c+pppg9 c→3.0h2o c+ppp9 c | 1.5 o2 c O2 O2 + pppg9 c Protoporphyrinogen IX -> ppp9 c Protoporphyrin + 3 h2o c H2O H2O | cytosol | 1.3.3.4 | NP_217679 | -
fe2 c+ppp9 c→h c+pheme c | ppp9 c Protoporphyrin + fe2 c Fe2+ mitochondria -> pheme c Protoheme C34H30FeN4O4 + h c H+ | cytosol | 4.99.1.1 | NP_218099 | -
coa c+oxo3myristcoa c⇌accoa c+2.0h c+dodeccoa c | oxo3myristcoa c 3-oxo-myristoyl-coa + coa c Coenzyme A <-> dodeccoa c Dodecanoyl-CoA + accoa c Acetyl-CoA + 2 h c H+ | cytosol | - | NP_215200 or NP_216736 or NP_218141 or YP_177985 or NP_214930 or NP_215087 | -
coa c+o3xopalmcoa c⇌accoa c+myrstcoa c | o3xopalmcoa c 3-oxo-palmitoyl-coa + coa c Coenzyme A <-> accoa c Acetyl-CoA + myrstcoa c Myristoyl-CoA | cytosol | - | NP_215200 or NP_216736 or NP_218141 or YP_177985 or NP_214930 or NP_215087 | -
nad c+myrstcoa c→h c+nadh c+ttetdec2enoylcoa c | myrstcoa c Myristoyl-CoA + nad c Nicotinamide adenine dinucleotide -> ttetdec2enoylcoa_c_Trans tetradec-2-enoyl-coa + h c H+ + nadh c Nicotinamide adenine dinucleotide - reduced | cytosol | - | - | -
h2o c+ttetdec2enoylcoa c⇌m3yristcoa c | ttetdec2enoylcoa_c_Trans tetradec-2-enoyl-coa + h2o c H2O H2O <-> m3yristcoa c (S)-3-Hydroxytetradecanoyl-CoA | cytosol | - | - | -
frdp c+h2o c+pheme c→h c+hemeO c+ppi c | pheme c Protoheme C34H30FeN4O4 + frdp c Farnesyl diphosphate + h2o c H2O H2O -> h c H+ + hemeO c Heme O C49H56FeN4O5 + ppi c Diphosphate | cytosol | - | NP_215610 | -
2.0h2o c+pheme c→5.0h c+hemeD c | pheme c Protoheme C34H30FeN4O4 + 2 h2o c H2O H2O -> 5 h c H+ + hemeD_c_Heme D C34H30FeN4O6 | cytosol | - | - | -
akg c+orn L c→glu L c+glu5sa c | akg c 2-Oxoglutarate + orn__L_c_L Ornithine C5H13N2O2 -> glu L c L-Glutamate + glu5sa c L-Glutamate 5-semialdehyde | cytosol | 2.6.1.13 | NP_216600 or NP_218088 or NP_217894 | -
adp c+ppap c⇌atp c+ppa c | adp c ADP C10H12N5O10P2 + ppap c Propanoyl phosphate <-> ppa c Propionate (n-C3:0) + atp c ATP C10H12N5O13P3 | cytosol | 2.7.2.15 | NP_215963 | -
gcald c+h2o c+nad c→glyclt c+2.0h c+nadh c | gcald c Glycolaldehyde + nad c Nicotinamide adenine dinucleotide + h2o c H2O H2O -> 2 h c H+ + nadh c Nicotinamide adenine dinucleotide - reduced + glyclt c Glycolate C2H3O3 | cytosol | 1.2.1.21 | NP_217224 or NP_217947 or YP_177979 or NP_217554 or NP_218275 or NP_217896 or YP_177667 or NP_216897 or NP_216437 | -
glyclt c+o2 c→glx c+h2o2 c | glyclt c Glycolate C2H3O3 + o2 c O2 O2 -> h2o2 c Hydrogen peroxide + glx c Glyoxylate | cytosol | 1.1.3.15 | NP_217258 or YP_007411091 | -
h2o c+nad c+imzacd c→2.0h c+nadh c+imzac c | nad c Nicotinamide adenine dinucleotide + imzacd c Imidazole 4 acetaldehyde C5H7N2O + h2o c H2O H2O -> 2 h c H+ + nadh c Nicotinamide adenine dinucleotide - reduced + imzac c Imidazole 4 acetate C5H6N2O2 | cytosol | 1.2.1.3 | NP_217224 or NP_217947 or YP_177979 or NP_217554 or NP_218275 or NP_217896 or YP_177667 or NP_216437 or NP_216897 | -
nad c+occoa c→h c+nadh c+oc2coa c | occoa c Octanoyl-CoA (n-C8:0CoA) + nad c Nicotinamide adenine dinucleotide -> h c H+ + nadh c Nicotinamide adenine dinucleotide - reduced + oc2coa c Trans-Oct-2-enoyl-CoA | cytosol | 1.3.99.3 | NP_217737 or NP_216726 or NP_216561 or NP_218230 or NP_216855 or NP_215630 or NP_217268 or YP_009030035 or NP_217578 or NP_215874 or NP_217416 | -
3hocoa c⇌h2o c+oc2coa c | 3hocoa c (S)-3-Hydroxyoctanoyl-CoA <-> oc2coa c Trans-Oct-2-enoyl-CoA + h2o c H2O H2O | cytosol | 4.2.1.17, 4.2.1.74 | NP_214607 or NP_217983 or YP_007412423 or NP_218010 | -
2.0h2o c+nad c+1p3h5c c→h c+nadh c+4hglu c | nad c Nicotinamide adenine dinucleotide + 1p3h5c c L 1 Pyrroline 3 hydroxy 5 carboxylate C5H6NO3 + 2 h2o c H2O H2O -> h c H+ + nadh c Nicotinamide adenine dinucleotide - reduced + 4hglu c 4-Hydroxy-L-glutamate | cytosol | 1.5.1.12 | NP_217224 or NP_217947 or YP_177979 or NP_214709 or NP_217554 or NP_218275 or NP_217896 or NP_216897 or NP_216437 | -
h2o c+nad c+ddcal c→ddca c+2.0h c+nadh c | nad c Nicotinamide adenine dinucleotide + h2o c H2O H2O + ddcal c Dodecanal C12H24O -> 2 h c H+ + nadh c Nicotinamide adenine dinucleotide - reduced + ddca c Dodecanoate (n-C12:0) | cytosol | - | NP_217224 or NP_217947 or YP_177979 or NP_217554 or NP_218275 or NP_217896 or YP_177667 or NP_216437 or NP_216897 | -
h2o c+nad c+dah35 c→nadh c+nh4 c+a53oh c | nad c Nicotinamide adenine dinucleotide + dah35 c (3S,5S)-3,5-diaminohexanoate + h2o c H2O H2O -> nadh c Nicotinamide adenine dinucleotide - reduced + a53oh c (S)-5-amino-3-oxohexanoate + nh4 c Ammonium | cytosol | - | - | -
h2o c+nad c→adprib c+h c+ncam c | nad c Nicotinamide adenine dinucleotide + h2o c H2O H2O -> ncam c Nicotinamide + h c H+ + adprib c ADPribose C15H21N5O14P2 | cytosol | 3.2.2.6, 3.2.2.5 | - | -
adprib c+h2o c→amp c+2.0h c+r5p c | adprib c ADPribose C15H21N5O14P2 + h2o c H2O H2O -> amp c AMP C10H12N5O7P + r5p c Alpha-D-Ribose 5-phosphate + 2 h c H+ | cytosol | 3.6.1.13 | NP_217448 | -
g3p c+gln L c+r5p c→pydx5p c+unk2 BS c | r5p c Alpha-D-Ribose 5-phosphate + g3p c Glyceraldehyde 3-phosphate + gln L c L-Glutamine -> pydx5p c Pyridoxal 5'-phosphate + unk2 BS c Unknown 2 C5H17O11NP | cytosol | - | NP_216435 and NP_216688 | -
mal D c+nad c→co2 c+nadh c+pyr c | nad c Nicotinamide adenine dinucleotide + mal D c D-Malate -> nadh c Nicotinamide adenine dinucleotide - reduced + co2 c CO2 CO2 + pyr c Pyruvate | cytosol | 1.1.1.83 | NP_217139 | -
h2o c+nad c+trdcal c→2.0h c+nadh c+trdca c | nad c Nicotinamide adenine dinucleotide + h2o c H2O H2O + trdcal c Tridecanal C13H26O -> 2 h c H+ + nadh c Nicotinamide adenine dinucleotide - reduced + trdca c Tridecanoate C13H25O2 | cytosol | - | NP_217224 or NP_217947 or YP_177979 or NP_217554 or NP_218275 or NP_217896 or YP_177667 or NP_216897 or NP_216437 | -
nad c+dhlpro c→h c+nadh c+lpro c | dhlpro c Dihydrolipolprotein H2S2X + nad c Nicotinamide adenine dinucleotide -> h c H+ + nadh c Nicotinamide adenine dinucleotide - reduced + lpro c Lipoylprotein S2X | cytosol | 1.8.1.4 | NP_214563 and NP_216830 and NP_215383 and NP_216337 | -
h2o c+nad c+octal c→2.0h c+nadh c+octa c | octal c Octanal C8H16O + nad c Nicotinamide adenine dinucleotide + h2o c H2O H2O -> octa c Octanoate (n-C8:0) + 2 h c H+ + nadh c Nicotinamide adenine dinucleotide - reduced | cytosol | 1.2.1.3 | NP_217224 or NP_217947 or YP_177979 or NP_217554 or NP_218275 or NP_217896 or YP_177667 or NP_216437 or NP_216897 | -
nad c+sbt D c→fru c+h c+nadh c | nad c Nicotinamide adenine dinucleotide + sbt D c D-Sorbitol -> fru c D-Fructose + h c H+ + nadh c Nicotinamide adenine dinucleotide - reduced | cytosol | 1.1.1.14, 1.1.1.15 | NP_217764 or NP_214773 | -
h2o c+lald L c+nad c→2.0h c+lac L c+nadh c | nad c Nicotinamide adenine dinucleotide + lald L c L-Lactaldehyde + h2o c H2O H2O -> 2 h c H+ + nadh c Nicotinamide adenine dinucleotide - reduced + lac L c L-Lactate | cytosol | 1.2.1.22 | NP_217224 or NP_217947 or YP_177979 or NP_217554 or NP_218275 or NP_217896 or YP_177667 or NP_216897 or NP_216437 | -
lac L c⇌lac D c | lac L c L-Lactate <-> lac D c D-Lactate | cytosol | 5.1.2.1 | - | -
lac D c+q8 c→pyr c+q8h2 c | lac D c D-Lactate + q8 c Ubiquinone-8 -> q8h2 c Ubiquinol-8 + pyr c Pyruvate | cytosol | - | - | -
h2o c+nad c+ptal c→2.0h c+nadh c+pta c | nad c Nicotinamide adenine dinucleotide + ptal c Pentanal + h2o c H2O H2O -> 2 h c H+ + nadh c Nicotinamide adenine dinucleotide - reduced + pta c Pentanoate | cytosol | 1.2.1.3, 1.2.1.24, 1.2.1.19 | NP_217224 or NP_217947 or YP_177979 or NP_217554 or NP_218275 or NP_217896 or YP_177667 or NP_216897 or NP_216437 | -
nad c+pro L c→1pyr5c c+2.0h c+nadh c | pro L c L-Proline + nad c Nicotinamide adenine dinucleotide -> 2 h c H+ + nadh c Nicotinamide adenine dinucleotide - reduced + 1pyr5c c 1-Pyrroline-5-carboxylate | cytosol | 1.5.1.2, 1.5.99.8 | NP_215253 | -
1pyr5c c+2.0h2o c+nad c→glu L c+h c+nadh c | nad c Nicotinamide adenine dinucleotide + 1pyr5c c 1-Pyrroline-5-carboxylate + 2 h2o c H2O H2O -> h c H+ + nadh c Nicotinamide adenine dinucleotide - reduced + glu L c L-Glutamate | cytosol | 1.2.1.88, 1.5.1.12 | NP_217224 or NP_217947 or YP_177979 or NP_214709 or NP_217554 or NP_218275 or NP_217896 or NP_216897 or NP_216437 | -
nad c+octcoa c→h c+nadh c+toct2encoa c | nad c Nicotinamide adenine dinucleotide + octcoa c Octanoyl-CoA -> h c H+ + nadh c Nicotinamide adenine dinucleotide - reduced + toct2encoa_c_Trans oct-2-enoyl-coa | cytosol | - | - | -
h2o c+toct2encoa c⇌o3ctcoa c | toct2encoa_c_Trans oct-2-enoyl-coa + h2o c H2O H2O <-> o3ctcoa c (S)-3-Hydroxyoctanoyl-CoA | cytosol | - | - | -
h2o c+nad c+hxdcal c→2.0h c+hdca c+nadh c | nad c Nicotinamide adenine dinucleotide + hxdcal c Hexadecanal C16H32O + h2o c H2O H2O -> 2 h c H+ + nadh c Nicotinamide adenine dinucleotide - reduced + hdca c Hexadecanoate (n-C16:0) | cytosol | 1.2.1.5, 1.2.1.3, 1.2.1.48 | NP_217224 or NP_217947 or YP_177979 or NP_217554 or NP_218275 or NP_217896 or YP_177667 or NP_216897 or NP_216437 | -
ala L c+h2o c+nad c→h c+nadh c+nh4 c+pyr c | nad c Nicotinamide adenine dinucleotide + ala L c L-Alanine + h2o c H2O H2O -> h c H+ + nadh c Nicotinamide adenine dinucleotide - reduced + pyr c Pyruvate + nh4 c Ammonium | cytosol | 1.4.1.1 | NP_217980 | -
h2o c+nad c+4hoxpacd c→2.0h c+nadh c+4hphac c | nad c Nicotinamide adenine dinucleotide + 4hoxpacd c 4-Hydroxyphenylacetaldehyde + h2o c H2O H2O -> 4hphac c 4-Hydroxyphenylacetate + 2 h c H+ + nadh c Nicotinamide adenine dinucleotide - reduced | cytosol | 1.2.1.53 | NP_218275 or NP_217896 or YP_177667 | -
h2o c+nad c+mmalsa S c→2.0h c+nadh c+mmal c | mmalsa S c S Methylmalonate semialdehyde C4H5O3 + nad c Nicotinamide adenine dinucleotide + h2o c H2O H2O -> 2 h c H+ + nadh c Nicotinamide adenine dinucleotide - reduced + mmal c Methylmalonate C4H4O4 | cytosol | - | NP_217224 or NP_217947 or YP_177979 or NP_217554 or NP_218275 or NP_217896 or YP_177667 or NP_216897 or NP_216437 | -
h2o c+nad c+dcal c→dca c+2.0h c+nadh c | nad c Nicotinamide adenine dinucleotide + dcal c Decanal C10H20O + h2o c H2O H2O -> 2 h c H+ + nadh c Nicotinamide adenine dinucleotide - reduced + dca c Decanoate (n-C10:0) | cytosol | - | NP_217224 or NP_217947 or YP_177979 or NP_217554 or NP_218275 or NP_217896 or YP_177667 or NP_216437 or NP_216897 | -
h2o c+nad c+udcal c→2.0h c+nadh c+udca c | nad c Nicotinamide adenine dinucleotide + udcal c Undecanal C11H22O + h2o c H2O H2O -> 2 h c H+ + nadh c Nicotinamide adenine dinucleotide - reduced + udca c Undecanoate C11H21O2 | cytosol | 1.2.1.19 | NP_217224 or NP_217947 or YP_177979 or NP_217554 or NP_218275 or NP_217896 or YP_177667 or NP_216897 or NP_216437 | -
h2o c+nad c+ptdcal c→2.0h c+nadh c+ptdca c | ptdcal c Pentadecanal C15H30O + nad c Nicotinamide adenine dinucleotide + h2o c H2O H2O -> 2 h c H+ + nadh c Nicotinamide adenine dinucleotide - reduced + ptdca c Pentadecanoate C150 C15H29O2 | cytosol | - | NP_217224 or NP_217947 or YP_177979 or NP_217554 or NP_218275 or NP_217896 or YP_177667 or NP_216897 or NP_216437 | -